Phenylalanine metabolism in Coxiella burnetii CbuK_Q154
Subsystem of 434924.5 (emmamglass/PATHGENN), a genome-scale metabolic model of Coxiella burnetii CbuK_Q154. It holds 8 reactions and 10 genes.
The model file names no subsystems; reactions are grouped by the subsystem or pathway that their identifiers have in BiGG, VMH, KEGG or MetaCyc, so a group may be only a fragment of its pathway.
Identifiers like cbc:CbuK_1262 are KEGG genes, often of other species, which seem to stand in for this genome's matching genes.

1. 3-Hydroxyadipyl-Coa Dehydrogenase, EC 1.1.1.157, 1.1.1.35
   (3S)-3-Hydroxyadipyl-CoA + NAD <-> NADH + 3-Oxoadipyl-CoA + H+  (cytosol)
   Genes: cbc:CbuK_1262

2. 2,3-Dehydroadipyl-Coa Hydratase, EC 4.2.1.17
   (3S)-3-Hydroxyadipyl-CoA <-> 5-Carboxy-2-pentenoyl-CoA + H2O  (cytosol)
   Genes: cbc:CbuK_1262 or tmc:LMI_2021

3. Caffeoyl-CoA O-methyltransferase, EC 2.1.1.104
   Caffeoyl-CoA + S-Adenosyl-L-methionine <-> Feruloyl-CoA + S-Adenosyl-homocysteine + H+  (cytosol)
   Genes: npu:Npun_R3683

4. Phenylalanine Transaminase, EC 2.6.1.1, 2.6.1.5, 2.6.1.57
   Phenylpyruvate + L-Glutamate <-> L-Phenylalanine + 2-Oxoglutarate  (cytosol)
   Genes: cbd:CBUD_1545

5. N-Benzoylglycine amidohydrolase, EC 3.5.1.32
   Hippurate + H2O <-> Glycine + Benzoate  (cytosol)
   Genes: ctes:O987_25490 or bgp:BGL_2c12970

6. 2-phenylacetamide amidohydrolase, EC 3.5.1.4
   2-Phenylacetamide + H2O + H+ <-> NH3 + PACT  (cytosol)
   Genes: lagg:B0E33_10030

7. Phenylacetate-Coa Ligase, EC 6.2.1.30
   PACT + ATP + CoA -> Phenylacetyl-CoA + PPi + AMP + 2 H+  (cytosol)
   Genes: dwd:DSCW_47150 or dalk:DSCA_28400

8. Phenylacetyl-Coa:Oxygen Oxidoreductase (1,2-Epoxidizing), EC 1.14.13.149
   NADPH + O2 + H+ + Phenylacetyl-CoA -> 2-(1,2-Epoxy-1,2-dihydrophenyl)acetyl-CoA + H2O + NADP  (cytosol)
   Genes: sth:STH2483

Genes: cbc:CbuK_1262, tmc:LMI_2021, dwd:DSCW_47150, dalk:DSCA_28400, npu:Npun_R3683, cbd:CBUD_1545, sth:STH2483, ctes:O987_25490, bgp:BGL_2c12970, lagg:B0E33_10030